Lactobacillus murinus strain UBA3411 (Tjmoutinho/Lactobacillus), a genome-scale metabolic model of Ligilactobacillus murinus: subsystems with one or two reactions
The model file names no subsystems; reactions are grouped by the subsystem or pathway that their identifiers have in BiGG, VMH, KEGG or MetaCyc, so a group may be only a fragment of its pathway.

Limonene and pinene degradation
1. trans-2-Methyl-5-isopropylhexa-2,5-dienal dehydrogenase (rxn04271_c), EC 1.2.1.-
   H2O + NAD + trans-2-Methyl-5-isopropylhexa-2,5-dienal <=> NADH + 2 H+ + trans-2-Methyl-5-isopropylhexa-2,5-dienoic acid  (cytosol)
   Genes: 1622_._17_._peg_._1180 or 1622_._17_._peg_._764
2. cis-2-Methyl-5-isopropylhexa-2,5-dienal dehydrogenase (rxn04270_c), EC 1.2.1.-
   H2O + NAD + cis-2-Methyl-5-isopropylhexa-2,5-dienal <=> NADH + 2 H+ + cis-2-Methyl-5-isopropylhexa-2,5-dienoic acid  (cytosol)
   Genes: 1622_._17_._peg_._1180 or 1622_._17_._peg_._764

S-adenosyl-L-methionine cycle I
1. S-ribosylhomocysteine lyase (rxn05958_c), EC 4.4.1.21
   S-Ribosylhomocysteine => Homocysteine + 4-5-dihydroxy-2-3-pentanedione  (cytosol)
   Genes: 1622_._17_._peg_._1303

Methane metabolism
1. ATP:D-fructose-6-phosphate 1-phosphotransferase (rxn00545_c), EC 2.7.1.11
   ATP + D-fructose-6-phosphate <=> ADP + H+ + D-fructose-1,6-bisphosphate  (cytosol)
   Genes: 1622_._17_._peg_._756 or (1622_._17_._peg_._1859 or 1622_._17_._peg_._948)
2. D-fructose-1,6-bisphosphate D-glyceraldehyde-3-phosphate-lyase (glycerone-phosphate-forming) (rxn00786_c), EC 4.1.2.13
   D-fructose-1,6-bisphosphate <=> Glycerone-phosphate + Glyceraldehyde3-phosphate  (cytosol)
   Genes: 1622_._17_._peg_._1079

(aminomethyl)phosphonate degradation
1. diphosphate phosphohydrolase (rxn00001_c), EC 3.6.1.1
   H2O + PPi => 2 Phosphate + H+  (cytosol)
   Genes: 1622_._17_._peg_._675

beta-Alanine metabolism
1. N-Acetyl-beta-alanine amidohydrolase (rxn00658_c), EC 3.5.1.21
   H2O + N-Acetyl-beta-alanine <=> Acetate + beta-Alanine  (cytosol)
   Genes: 1622_._17_._peg_._899
2. beta-alanyl-CoA ammonia-lyase (acryloyl-CoA-forming) (rxn02182_c), EC 4.3.1.6
   beta-Alanyl-CoA <=> NH3 + Acrylyl-CoA  (cytosol)
   Genes: 1622_._17_._peg_._25

Phosphonate and phosphinate metabolism
1. CTP:ethanolamine-phosphate cytidylyltransferase (rxn02961_c), EC 2.7.7.14
   CTP + Ciliatine <=> PPi + H+ + CMPciliatine  (cytosol)
   Genes: 1622_._17_._peg_._979

Taurine and hypotaurine metabolism
1. ATP:acetate phosphotransferase (rxn00225_c), EC 2.7.2.1, 2.7.2.15
   ATP + Acetate <=> ADP + Acetylphosphate  (cytosol)
   Genes: 1622_._17_._peg_._1793 or 1622_._17_._peg_._1808 or 1622_._17_._peg_._59
2. acetyl-CoA:phosphate acetyltransferase (rxn00173_c), EC 2.3.1.8
   Phosphate + Acetyl-CoA <=> CoA + Acetylphosphate  (cytosol)
   Genes: 1622_._17_._peg_._1057

Inositol phosphate metabolism
1. 1D-myo-Inositol 1-phosphate phosphohydrolase (rxn00881_c), EC 3.1.3.25
   H2O + Inositol 1-phosphate => Phosphate + L-Inositol  (cytosol)
   Genes: 1622_._17_._peg_._1222
2. 1D-myo-Inositol 4-phosphate phosphohydrolase (rxn00882_c), EC 3.1.3.25
   H2O + Inositol 4-phosphate => Phosphate + L-Inositol  (cytosol)
   Genes: 1622_._17_._peg_._1222

pyruvate fermentation to opines
1. N-(D-1-carboxyethyl)-beta-alanine:NAD+ oxidoreductase (beta-alanine-forming) (rxn00655_c), EC 1.5.1.26
   H2O + NAD + beta-Alanopine <=> NADH + Pyruvate + H+ + beta-Alanine  (cytosol)
   Genes: 1622_._17_._peg_._1173

Phenylalanine metabolism
1. acetaldehyde:NAD+ oxidoreductase (CoA-acetylating) (rxn00171_c), EC 1.2.1.10
   NAD + CoA + Acetaldehyde <=> NADH + Acetyl-CoA + H+  (cytosol)
   Genes: 1622_._17_._peg_._109
2. L-Phenylalanine:2-oxoglutarate aminotransferase (rxn00493_c), EC 2.6.1.1, 2.6.1.5, 2.6.1.57
   2-Oxoglutarate + L-Phenylalanine <=> L-Glutamate + Phenylpyruvate  (cytosol)
   Genes: 1622_._17_._peg_._672

L-proline biosynthesis II (from arginine)
1. L-Citrulline N5-carbamoyldihydrolase (rxn00465_c), EC 3.5.1.20
   H2O + 2 H+ + Citrulline <=> CO2 + NH3 + Ornithine  (cytosol)
   Genes: 1622_._17_._peg_._663

poly(ribitol phosphate) wall teichoic acid biosynthesis I (B. subtilis)
1. UDP-N-acetyl-D-mannosamine:N-acetyl-beta-D-glucosaminyldiphosphoundecaprenol beta-1,4-N-acetylmannosaminyltransferase (rxn03852_c), EC 2.4.1.187
   UDP-N-acetyl-D-mannosamine + Undecaprenyl diphospho N-acetyl-glucosamine <=> UDP + N-Acetyl-beta-D-mannosaminyl-1,4-N-acetyl-D- glucosaminyldiphosphoundecaprenol  (cytosol)
   Genes: 1622_._17_._peg_._903

fructan biosynthesis
1. sucrose:sucrose 1'-beta-D-fructosyltransferase (rxn00012_c), EC 2.4.1.99
   2 Sucrose <=> D-Glucose + 1F-beta-D-Fructosylsucrose  (cytosol)
   Genes: 1622_._17_._peg_._904

glycerol degradation I
1. glycerol transport in/out via diffusion reversible (rxn05581_c)
   Glycerol [cytosol] <=> Glycerol [extracellular]
   Genes: 1622_._17_._peg_._613 or 1622_._17_._peg_._724

citrate lyase activation
1. ATP:3'-dephospho-CoA 5-triphosphoribosyltransferase (rxn09320_c), EC 2.4.2.52, 2.7.8.25
   ATP + Dephospho-CoA <=> Adenine + 2'-(5''-triphosphoribosyl)-3'-dephospho-CoA  (cytosol)
   Genes: 1622_._17_._peg_._1642

Clavulanic acid biosynthesis
1. rxn03762 (rxn03762_c), EC 2.5.1.66
   L-Arginine + Glyceraldehyde3-phosphate <=> Phosphate + H+ + L-N2-(2-Carboxyethyl)arginine  (cytosol)
   Genes: 1622_._17_._peg_._1652 or 1622_._17_._peg_._3

Riboflavin metabolism
1. ATP:riboflavin 5'-phosphotransferase (rxn00392_c), EC 2.7.1.26
   ATP + Riboflavin <=> ADP + FMN + H+  (cytosol)
   Genes: 1622_._17_._peg_._1332 and 1622_._17_._peg_._1332
2. ATP:FMN adenylyltransferase (rxn00122_c), EC 2.7.7.2
   ATP + FMN => PPi + FAD  (cytosol)
   Genes: 1622_._17_._peg_._1332 and 1622_._17_._peg_._1332

Carbon fixation in photosynthetic organisms
1. Sedoheptulose 1,7-bisphosphate D-glyceraldehyde-3-phosphate-lyase (rxn01334_c), EC 4.1.2.-, 4.1.2.13
   Sedoheptulose 1,7-bisphosphate <=> Glycerone-phosphate + D-Erythrose4-phosphate  (cytosol)
   Genes: 1622_._17_._peg_._1079
2. D-fructose-6-phosphate D-erythrose-4-phosphate-lyase (adding phosphate; acetyl-phosphate-forming) (rxn00548_c), EC 4.1.2.22
   Phosphate + D-fructose-6-phosphate => H2O + Acetylphosphate + D-Erythrose4-phosphate  (cytosol)
   Genes: 1622_._17_._peg_._1792 or 1622_._17_._peg_._441

Synthesis and degradation of ketone bodies
1. acetyl-CoA:acetoacetyl-CoA C-acetyltransferase (thioester-hydrolysing, carboxymethyl-forming) (rxn01454_c), EC 2.3.3.10, 4.1.3.5
   H2O + Acetyl-CoA + Acetoacetyl-CoA => CoA + H+ + HMG-CoA  (cytosol)
   Genes: 1622_._17_._peg_._159

Ether lipid metabolism
1. rxn07261 (rxn07261_c), EC 2.7.8.1
   CMP + 2 H+ + Plasmenylethanolamine <=> CDPethanolamine + 1-Alkenyl-2-acylglycerol  (cytosol)
   Genes: 1622_._17_._peg_._1249 or 1622_._17_._peg_._197
2. CDPethanolamine:1-alkyl-2-acylglycerol ethanolaminephosphotransferase (rxn07100_c), EC 2.7.8.1
   CDPethanolamine + 1-Alkyl-2-acylglycerol <=> CMP + 2 H+ + 1-Alkyl-2-acylglycerophosphoethanolamine  (cytosol)
   Genes: 1622_._17_._peg_._1249 or 1622_._17_._peg_._197

Lipoic acid metabolism
1. ATP:lipoate adenylyltransferase (rxn07584_c), EC 2.7.7.63
   ATP + Lipoate <=> PPi + Lipoyl-AMP  (cytosol)
   Genes: 1622_._17_._peg_._29

Ascorbate and aldarate metabolism
1. L-ascorbate 6-phosphate lactonase (rxn07492_c), EC 3.1.1.-
   H2O + L-Ascorbate 6-phosphate => 3-keto-L-gulonate-6-phosphate  (cytosol)
   Genes: 1622_._17_._peg_._1815
2. rxn07493 (rxn07493_c), EC 2.7.7.-, 2.7.7.69
   Phosphate + H+ + GDP-L-galactose <=> GDP + L-Galactose 1-phosphate  (cytosol)
   Genes: 1622_._17_._peg_._1176

Polycyclic aromatic hydrocarbon degradation
1. rxn03921 (rxn03921_c), EC 1.2.1.-
   H2O + NAD + 1-Hydroxy-2-naphthaldehyde <=> NADH + 2 H+ + 1-Hydroxy-2-naphthoate  (cytosol)
   Genes: 1622_._17_._peg_._1180 or 1622_._17_._peg_._764
2. 2-formylbenzoate:NAD+ oxidoreductase (rxn03915_c), EC 1.2.1.78
   H2O + NAD + o-Formylbenzoic acid <=> NADH + 2 H+ + Phthalate  (cytosol)
   Genes: 1622_._17_._peg_._1180 or 1622_._17_._peg_._764

Lysine degradation
1. 6-Amino-2-oxohexanoate cyclation (rxn02916_c)
   2-Oxo-6-aminocaproate => H2O + H+ + delta1-Piperideine-2-carboxylate  (cytosol)
2. N2-(D-1-carboxylethyl)-L-lysine:NADP+ oxidoreductase (L-lysine-forming) (rxn00314_c), EC 1.5.1.16
   H2O + NADP + Lysopine <=> NADPH + Pyruvate + L-Lysine + H+  (cytosol)
   Genes: 1622_._17_._peg_._898

Chloroalkane and chloroalkene degradation
1. trans-3-Chloro-2-propene-1-ol:NAD+ oxidoreductase (rxn14054_c), EC 1.1.1.1
   NAD + trans-3-Chloro-2-propene-1-ol <=> NADH + H+ + 3-Chloroallyl aldehyde  (cytosol)
   Genes: 1622_._17_._peg_._109 or 1622_._17_._peg_._184 or 1622_._17_._peg_._800
2. cis-3-Chloro-2-propene-1-ol:NAD+ oxidoreductase (rxn14089_c), EC 1.1.1.1
   NAD + cis-3-Chloro-2-propene-1-ol <=> NADH + H+ + cis-3-Chloroallyl aldehyde  (cytosol)
   Genes: 1622_._17_._peg_._109 or 1622_._17_._peg_._184 or 1622_._17_._peg_._800

Flavone and flavonol biosynthesis
1. S-Adenosyl-L-methionine:5,7,4'-trihydroxyflavone 4'-O-methyltransferase (rxn02548_c), EC 2.1.1.75
   S-Adenosyl-L-methionine + Apigenin <=> S-Adenosyl-homocysteine + H+ + Acacetin  (cytosol)
   Genes: 1622_._17_._peg_._1699

rubber biosynthesis
1. Farnesyl diphosphate:Isopentenyl diphosphate farnesyl cistransferase (rxn03843_c), EC 2.5.1.-
   Isopentenyldiphosphate + Farnesyldiphosphate => PPi + H+ + trans,trans,cis-Geranylgeranyl diphosphate  (cytosol)
   Genes: 1622_._17_._peg_._427

Nitrogen metabolism
1. nitrite:NADP+ oxidoreductase (rxn00572_c), EC 1.7.1.2, 1.7.1.3
   H2O + NADP + Nitrite <=> NADPH + H+ + Nitrate  (cytosol)
   Genes: 1622_._17_._peg_._478

Glyoxylate and dicarboxylate metabolism
1. glycine synthase (rxn00908_c), EC 1.4.4.2, 1.8.1.4, 2.1.2.10
   NAD + Glycine + Tetrahydrofolate <=> NADH + CO2 + NH3 + 5-10-Methylenetetrahydrofolate  (cytosol)
   Genes: 1622_._17_._peg_._837
2. hydroxypyruvate carboxy-lyase (glycolaldehyde-forming) (rxn01014_c), EC 4.1.1.40
   H+ + Hydroxypyruvate <=> CO2 + Glycolaldehyde  (cytosol)
   Genes: 1622_._17_._peg_._1745

sophoraflavanone G biosynthesis
1. dimethylallyl-diphosphate:leachianone-G 2''-dimethylallyltransferase (rxn14090_c), EC 2.5.1.71
   DMAPP + Leachianone G <=> PPi + H+ + Sophoraflavanone G  (cytosol)
   Genes: 1622_._17_._peg_._1016

glycerol degradation V
1. Phosphoenolpyruvate:glycerone phosphotransferase (rxn00745_c), EC 2.7.1.121
   Phosphoenolpyruvate + Glycerone <=> Pyruvate + Glycerone-phosphate  (cytosol)
   Genes: 1622_._17_._peg_._723 or 1622_._17_._peg_._723 or 1622_._17_._peg_._722 or 1622_._17_._peg_._721

Fatty Acid Degradation
1. primary_alcohol:NAD+ oxidoreductase (rxn05871_c), EC 1.1.1.1, 1.1.1.71
   NAD + 1-Alcohol <=> NADH + H+ + RCHO  (cytosol)
   Genes: 1622_._17_._peg_._109 or 1622_._17_._peg_._184 or 1622_._17_._peg_._800
2. Acetyl-CoA:acetyl-CoA C-acetyltransferase (rxn00178_c), EC 2.3.1.9
   2 Acetyl-CoA => CoA + Acetoacetyl-CoA  (cytosol)

heterolactic fermentation
1. rxn11040 (rxn11040_c), EC 1.1.1.343, 1.1.1.44
   NAD + 6-Phospho-D-gluconate <=> NADH + CO2 + D-Ribulose5-phosphate  (cytosol)
   Genes: 1622_._17_._peg_._164

Tryptophan metabolism
1. rxn03366 (rxn03366_c), EC 1.2.1.-
   H2O + NADP + 5-(2'-Formylethyl)-4,6-dihydroxypicolinate <=> NADPH + 2 H+ + 5-(2'-Carboxyethyl)-4,6-dihydroxypicolinate  (cytosol)
   Genes: 1622_._17_._peg_._1180 or 1622_._17_._peg_._764
2. rxn03365 (rxn03365_c), EC 1.2.1.-
   H2O + NAD + 5-(2'-Formylethyl)-4,6-dihydroxypicolinate <=> NADH + 2 H+ + 5-(2'-Carboxyethyl)-4,6-dihydroxypicolinate  (cytosol)
   Genes: 1622_._17_._peg_._1180 or 1622_._17_._peg_._764

ATP biosynthesis
1. F(1)-ATPase (rxn10042_c), EC 3.6.3.14, 7.1.2.2
   ADP [cytosol] + Phosphate [cytosol] + 4 H+ [extracellular] <=> H2O [cytosol] + ATP [cytosol] + 3 H+ [cytosol]
   Genes: 1622_._17_._peg_._1646 and 1622_._17_._peg_._1647 and 1622_._17_._peg_._1648 and 1622_._17_._peg_._1649 and 1622_._17_._peg_._1650

D-Alanine metabolism
1. alanine racemase (rxn00283_c), EC 5.1.1.1
   L-Alanine <=> D-Alanine  (cytosol)
   Genes: 1622_._17_._peg_._548 or 1622_._17_._peg_._1387
2. D-AlanineD-Alanine ligase (ADP-forming) (rxn00851_c), EC 6.3.2.4
   ATP + 2 D-Alanine => ADP + Phosphate + H+ + Ala-Ala  (cytosol)

Lipopolysaccharide biosynthesis
1. CTP:3-deoxy-D-manno-octulosonate cytidylyltransferase (rxn02405_c), EC 2.7.7.38
   CTP + KDO => PPi + H+ + CMP-KDO  (cytosol)
   Genes: 1622_._17_._peg_._428

superpathway of methylglyoxal degradation
1. D-lactate dehydrogenase (rxn08783_c), EC 1.1.-.-, 1.1.2.4, 1.1.5.-
   D-Lactate + Ubiquinone-8 => Pyruvate + Ubiquinol-8  (cytosol)
   Genes: 1622_._17_._peg_._1260

aerobic respiration I (cytochrome c)
1. dihydronicotinamide adenine dinucleotide-coenzyme Q reductase (rxn08975_c), EC 1.6.5.2, 1.6.5.3, 1.6.5.9
   NADH + H+ + Ubiquinone-8 => NAD + Ubiquinol-8  (cytosol)
   Genes: 1622_._17_._peg_._553

dibenzothiophene desulfurization
1. 2'-hydroxybiphenyl-2-sulfinate sulfohydrolase (rxn05060_c), EC 3.13.1.3
   H2O + 2'-Hydroxybiphenyl-2-sulfinate <=> Sulfite + 2-Biphenylol  (cytosol)
   Genes: 1622_._17_._peg_._1543

lactose degradation II
1. 3-Ketolactose galactohydrolase (rxn03273_c), EC 3.2.1.23
   H2O + 3-Ketolactose <=> beta-D-Glucose + 3-Keto-beta-D-galactose  (cytosol)
   Genes: 1622_._17_._peg_._103 or 1622_._17_._peg_._1396

Carotenoid biosynthesis
1. violaxanthin-neoxanthin isomerase (epoxide-opening) (rxn04757_c), EC 5.3.99.9
   Violaxanthin <=> Neoxanthin  (cytosol)
   Genes: 1622_._17_._peg_._1803 or 1622_._17_._peg_._440 or 1622_._17_._peg_._697 or 1622_._17_._peg_._913
2. violaxanthin-neoxanthin isomerase (epoxide-opening) (rxn04760_c), EC 5.3.99.9
   9'-cis-Neoxanthin <=> 9-cis-Violaxanthin  (cytosol)
   Genes: 1622_._17_._peg_._1803 or 1622_._17_._peg_._440 or 1622_._17_._peg_._697 or 1622_._17_._peg_._913

Cyanoamino acid metabolism
1. (Z)-phenylacetaldehyde-oxime hydro-lyase (rxn07454_c), EC 4.99.1.7
   (Z)-Phenylacetaldehyde oxime <=> H2O + Benzyl cyanide  (cytosol)
   Genes: 1622_._17_._peg_._548

Metabolism of xenobiotics by cytochrome P450
1. Trichloroethanol:NAD+ oxidoreductase (rxn04908_c), EC 1.1.1.1
   NADH + H+ + Chloral hydrate <=> H2O + NAD + Trichloroethanol  (cytosol)
   Genes: 1622_._17_._peg_._109 or 1622_._17_._peg_._184 or 1622_._17_._peg_._800

Glycosphingolipid biosynthesis - ganglio series
1. CMP-N-acetylneuraminate:alpha-N-acetylneuraminyl-2,3-beta-D-galactoside alpha-2,8-N-acetylneuraminyltransferase (rxn06735_c), EC 2.4.99.8
   CMP-N-acetylneuraminate + GM3 <=> CMP + H+ + GD3  (cytosol)
   Genes: 1622_._17_._peg_._1727
2. D-Galactosyl-N-acetyl-D-galactosaminyl-(N-acetylneuraminyl)-D- galactosyl-D-glucosylceramide galactohydrolase (rxn11612_c), EC 3.2.1.23
   H2O + GM1 <=> Galactose + GM2  (cytosol)
   Genes: 1622_._17_._peg_._103 or 1622_._17_._peg_._1396

Benzoate degradation
1. 4-Carboxymuconolactone carboxy-lyase (rxn02483_c), EC 4.1.1.44
   H+ + 4-Carboxymuconolactone => CO2 + 3-oxoadipate-enol-lactone  (cytosol)
   Genes: 1622_._17_._peg_._1745

L-methionine salvage from L-homocysteine
1. S-methylmethionine homocysteine transmethylase (rxn08703_c), EC 2.1.1.10
   Homocysteine + S-Methyl-L-methionine <=> 2 L-Methionine + H+  (cytosol)
   Genes: 1622_._17_._peg_._1575

vicianin bioactivation
1. rxn02604 (rxn02604_c), EC 3.2.1.119
   Mandelonitrile + Vicianose <=> H2O + (R)-Vicianin  (cytosol)
   Genes: 1622_._17_._peg_._267

L-lysine biosynthesis V
1. rxn04658 (rxn04658_c), EC 1.2.1.-
   NADPH + H+ + N2-Acetyl-L-aminoadipyl-delta-phosphate => NADP + Phosphate + N2-Acetyl-L-aminoadipate semialdehyde  (cytosol)
   Genes: 1622_._17_._peg_._1180 or 1622_._17_._peg_._764

Sesquiterpenoid and triterpenoid biosynthesis
1. (2E,6E)-farnesyl-diphosphate lyase [(3E,6E)-alpha-farnesene-forming] (rxn14294_c), EC 4.2.3.46
   Farnesyldiphosphate <=> PPi + H+ + alpha-Farnesene  (cytosol)
   Genes: 1622_._17_._peg_._1369

Drug metabolism - other enzymes
1. 5-fluorouridine monophosphate:diphosphate phospho-alpha-D-ribosyl-transferase (rxn11759_c), EC 2.4.2.10
   PRPP + 5-FU <=> PPi + 5-Fluorouridine monophosphate  (cytosol)
   Genes: 1622_._17_._peg_._835 or 1622_._17_._peg_._957
2. 5'-deoxy-5-fluorocytidine aminohydrolase (rxn11749_c), EC 3.5.4.5
   H2O + H+ + 5'-Deoxy-5-fluorocytidine <=> NH3 + Doxifluridine  (cytosol)
   Genes: 1622_._17_._peg_._1730

C5-Branched dibasic acid metabolism
1. methyloxaloacetate carboxy-lyase (2-oxobutanoate-forming) (rxn00736_c), EC 4.1.1.3
   CO2 + 2-Oxobutyrate <=> H+ + Methyloxaloacetate  (cytosol)
   Genes: 1622_._17_._peg_._339

Tyrosine metabolism
1. 3,4-Dihydroxyphenylethyleneglycol:NAD+ oxidoreductase (rxn03333_c), EC 1.1.1.1
   NAD + 3,4-Dihydroxyphenylethyleneglycol <=> NADH + H+ + 3,4-Dihydroxymandelaldehyde  (cytosol)
   Genes: 1622_._17_._peg_._109 or 1622_._17_._peg_._184 or 1622_._17_._peg_._800

sedoheptulose bisphosphate bypass
1. ATP:Sedoheptulose 7-phosphate 1-phosphotransferase (rxn01343_c), EC 2.7.1.11
   ATP + Sedoheptulose7-phosphate <=> ADP + H+ + Sedoheptulose 1,7-bisphosphate  (cytosol)
   Genes: 1622_._17_._peg_._756 or (1622_._17_._peg_._1859 or 1622_._17_._peg_._948)

pentose phosphate pathway (oxidative branch) I
1. D-glucose-6-phosphate:NADP+ 1-oxidoreductase (rxn00604_c), EC 1.1.1.363, 1.1.1.49
   NADP + D-glucose-6-phosphate <=> NADPH + H+ + 6-phospho-D-glucono-1-5-lactone  (cytosol)
   Genes: 1622_._17_._peg_._1414

2'-deoxymugineic acid phytosiderophore biosynthesis
1. S-adenosyl-L-methionine:S-adenosyl-L-methionine 3-amino-3-carboxypropyltransferase (rxn00055_c), EC 2.5.1.43
   3 S-Adenosyl-L-methionine <=> 4 H+ + 3 5-Methylthioadenosine + Nicotianamine  (cytosol)
   Genes: 1622_._17_._peg_._1380

superpathway of pentose and pentitol degradation
1. D-Arabinonate hydro-lyase (rxn02172_c), EC 4.2.1.5
   D-Arabinonate <=> H2O + 2-Dehydro-3-deoxy-D-xylonate  (cytosol)
   Genes: 1622_._17_._peg_._561

heptadecane biosynthesis
1. stearate-[acyl-carrier-protein] ligase (rxn08019_c), EC 6.2.1.20
   ATP + ocdca + ACP => PPi + AMP + 2 H+ + Octadecanoyl-ACP  (cytosol)

L-isoleucine degradation I
1. (S)-3-methyl-2-oxopentanoate:NAD+ 2-oxidoreductase (CoA-methylbutanoylating) (rxn02269_c), EC 1.2.1.-, 1.2.1.25
   NAD + CoA + 3MOP => NADH + CO2 + 2-Methylbutyryl-CoA  (cytosol)

enterobacterial common antigen biosynthesis
1. UDP-N-acetyl-D-glucosamine:undecaprenyl-phosphate N-acetyl-D-glucosamine phosphotransferase (rxn08040_c), EC 2.7.8.33
   UDP-N-acetylglucosamine + Undecaprenylphosphate => UMP + Undecaprenyl diphospho N-acetyl-glucosamine  (cytosol)

Citrate cycle (TCA cycle)
1. (S)-malate hydro-lyase (fumarate-forming) (rxn00799_c), EC 4.2.1.2
   H2O + Fumarate => L-Malate  (cytosol)

superpathway of chorismate metabolism
1. 1,4-dihydroxy-2-naphthoate octaprenyltransferase (rxn08333_c), EC 2.5.1.74
   1-4-Dihydroxy-2-naphthoate + Farnesylfarnesylgeraniol => CO2 + PPi + 2-Demethylmenaquinol 8  (cytosol)
2. S-adenosylmethione:2-demthylmenaquinole methyltransferase (menaquinone 8) (rxn08130_c), EC 2.1.1.163
   S-Adenosyl-L-methionine + 2-Demethylmenaquinol 8 => S-Adenosyl-homocysteine + H+ + Menaquinol 8  (cytosol)

glycine betaine biosynthesis IV (from glycine)
1. S-adenosyl-L-methionine:N,N-dimethylglycine N-methyltransferase (rxn05011_c), EC 2.1.1.-, 2.1.1.157, 2.1.1.161
   S-Adenosyl-homocysteine + H+ + BET => S-Adenosyl-L-methionine + Dimethylglycine  (cytosol)
2. S-adenosyl-L-methionine:sarcosine N-methyltransferase (rxn05010_c), EC 2.1.1.-, 2.1.1.156, 2.1.1.157
   S-Adenosyl-homocysteine + H+ + Dimethylglycine => S-Adenosyl-L-methionine + Sarcosine  (cytosol)

superpathway of ergosterol biosynthesis I
1. Squalene synthase (rxn04147_c), EC 2.5.1.21
   NADP + 2 PPi + H+ + Supraene => NADPH + 2 Farnesyldiphosphate  (cytosol)

L-leucine degradation I
1. 4-methyl-2-oxopentanoate:NAD+ oxidoreductase (CoA-mehtylpropanoylating) (rxn01207_c), EC 1.2.1.25
   NAD + CoA + 4MOP => NADH + CO2 + Isovaleryl-CoA  (cytosol)